phospholipid biosynthesis CL(15:0cyclo/16:0/19:0cycv8c/19:0cycv8c)

Organism: Pseudomonas aeruginosa PAO1
Source: PAMDB

Proteins
Glycerol-3-phosphate acyltransferase (plsB, PA3673)

Metabolites
Coenzyme A; Phosphate; Dihydroxyacetone phosphate; L-Serine; Carbon dioxide; Water; NADP; NADPH; Pyrophosphate; Hydrogen Ion; Cytidine triphosphate; Cytidine monophosphate; Glycerol 3-phosphate; PGP(16:0/16:0); Stearoyl-CoA; Ethanolamine